Glyoxylate and dicarboxylate metabolism in Phaeodactylum tricornutum
Subsystem of Phaeodactylum tricornutum CCAP 1055_GCF_000150955.2.seed (wupeng1998/PEAR), a genome-scale metabolic model of Phaeodactylum tricornutum. It holds 4 reactions and 5 genes.
The model file names no subsystems; reactions are grouped by the subsystem or pathway that their identifiers have in BiGG, VMH, KEGG or MetaCyc, so a group may be only a fragment of its pathway.

- Isocitrate ⇌ Succinate + Glyoxalate in the cytosol. isocitrate glyoxylate-lyase (succinate-forming) (EC 4.1.3.1), encoded by XP_002182169.1.
- 2 H2O + O2 → 2 H2O2 in the cytosol. hydrogen-peroxide:hydrogen-peroxide oxidoreductase (EC 1.11.1.21, 1.11.1.6), encoded by XP_002182954.1 or XP_002186090.1.
- H2O + 10-Formyltetrahydrofolate → Formate + H+ + Tetrahydrofolate in the cytosol. 10-Formyltetrahydrofolate amidohydrolase (EC 3.5.1.10), encoded by XP_002179031.1 or XP_002179790.1.
- Glycolate + O2 → H2O2 + Glyoxalate in the cytosol. Glycolate:oxygen 2-oxidoreductase (EC 1.1.3.15), no gene assigned.

Genes: XP_002182169.1, XP_002182954.1, XP_002186090.1, XP_002179031.1, XP_002179790.1